Path2Models BMID000000141744: Starch and sucrose metabolism
Organism: Desulfarculus baarsii (strain ATCC 33931 / DSM 2075 / VKM B-1802 / 2st14)
12 reactions and 16 genes.
The model assigns no subsystems; reactions are grouped by the KEGG pathway of their KEGG reaction, so a group may be only a fragment of its pathway. Arrows are two-way because the pipeline did not curate directions.

- beta-D-fructofuranose 6-phosphate(2-) <-> alpha-D-glucose 6-phosphate(2-) in the intracellular. alpha-D-Glucose 6-phosphate ketol-isomerase (EC 5.3.1.9), encoded by Deba_1918.
- alpha-D-glucose 6-phosphate(2-) <-> alpha-D-glucose 1-phosphate(2-) in the intracellular. alpha-D-Glucose 1-phosphate 1,6-phosphomutase (EC 5.4.2.10, 5.4.2.2, 5.4.2.5, 5.4.2.6, 5.4.2.8), encoded by Deba_0121 or Deba_2695 or MetaCyc_GH2J_124_MONOMER or MetaCyc_GH2J_2734_MONOMER.
- H2O + UDP-D-glucose(2-) <-> 2 H(+) + UMP(2-) + alpha-D-glucose 1-phosphate(2-) in the intracellular. UDP-glucose glucophosphohydrolase (EC 3.6.1.45, 3.6.1.8, 3.6.1.9), encoded by Deba_0953.
- H(+) + ATP + alpha-D-glucose 1-phosphate(2-) <-> diphosphate(3-) + ADP-D-glucose in the intracellular. ATP:alpha-D-glucose-1-phosphate adenylyltransferase (EC 2.7.7.27), encoded by Deba_1542 or MetaCyc_GH2J_1571_MONOMER.
- linear maltodextrin + ADP <-> ADP-D-glucose + linear maltodextrin in the intracellular. ADP-glucose:1,4-alpha-D-glucan 4-alpha-D-glucosyltransferase (EC 2.4.1.21), encoded by Deba_1479 or Deba_2637.
- linear maltodextrin <-> starch in the intracellular. 1,4-alpha-D-Glucan:1,4-alpha-D-glucan 6-alpha-D-(1,4-alpha-D-glucano)-transferase (EC 2.4.1.18), encoded by Deba_0344.
- linear maltodextrin + alpha-D-glucose 1-phosphate(2-) <-> starch + phosphate in the intracellular. 1,4-alpha-D-Glucan:orthophosphate alpha-D-glucosyltransferase (EC 2.4.1.1), encoded by Deba_2690.
- H(+) + alpha-D-glucose 6-phosphate(2-) + ADP <-> ATP + alpha-D-glucose in the intracellular. ATP:alpha-D-glucose 6-phosphotransferase (EC 2.7.1.1, 2.7.1.2), encoded by Deba_0396.
- H2O + alpha-D-glucose 6-phosphate(2-) <-> phosphate + alpha-D-glucose in the intracellular. alpha-D-Glucose 6-phosphate phosphohydrolase (EC 3.1.3.9), encoded by Deba_0396.
- H2O + UDP-D-glucose(2-) + 2 NAD(+) <-> 3 H(+) + 2 NADH(2-) + UDP-alpha-D-glucuronate(3-) in the intracellular. UDP-glucose:NAD+ 6-oxidoreductase (EC 1.1.1.22), encoded by Deba_2080 or MetaCyc_GH2J_2115_MONOMER.
- beta-D-glucose 1-phosphate(2-) <-> beta-D-glucose 6-phosphate(2-) in the intracellular. beta-D-Glucose 1-phosphate 1,6-phosphomutase (EC 5.4.2.6), no gene assigned.
- H2O + Cellulose <-> cellobiose + Cellulose in the intracellular. 1,4-(1,3;1,4)-beta-D-Glucan 4-glucanohydrolase (EC 3.2.1.4, 3.2.1.91), encoded by Deba_3115.